N-glycan degradation in Escherichia coli MS 45 1
Subsystem of AGORA2 Escherichia coli MS 45 1, a genome-scale metabolic model of Escherichia coli MS 45 1, version 2.01. It holds 7 reactions and 8 genes.

reaction | equation | compartment | EC | gene rule | PMID
CMP-N-acetylneuraminate:alpha-N-acetylneuraminyl-2,3-beta-D-galactoside alpha-2,8-N-acetylneuraminyltransferase | CMP-N-acetyl-beta-neuraminate(2-) + alpha-N-acetylneuraminosyl-(2->3)-beta-D-galactosyl-(1->4)-beta-D-glucosylceramide(1-) <=> CMP + GD3 + H+ | cytosol | - | WP_000347211.1 or HMPREF9531_RS06530 | -
CMP-N-acetylneuraminate:alpha-N-acetylneuraminyl-2,3-beta-D-galactoside alpha-2,8-N-acetylneuraminyltransferase | alpha-N-Acetylneuraminyl-2,3-beta-D-galactosyl-R + CMP-N-acetyl-beta-neuraminate(2-) <=> alpha-N-Acetylneuraminyl-2,8-alpha-N-acetylneuraminyl-2,3-beta-D- galactosyl-R + CMP + H+ | cytosol | - | HMPREF9531_RS06530 or WP_000347211.1 | -
Acylneuraminyl hydrolase | N-acetylneuraminate + GT1b <=> GQ1 + H2O | cytosol | - | WP_000871498.1 | -
Acylneuraminyl hydrolase | N-acetylneuraminate + D-galactosyl-N-acylsphingosine + H+ <=> N-Acetylneuraminyl-Galactosylceramide + H2O | cytosol | - | WP_000871498.1 | -
beta-L-galactose-1-phosphate phosphohydrolase | D-galactopyranose 1-phosphate + H2O <=> L-Galactose + phosphate | cytosol | - | WP_001298457.1 | -
D-Galactosyl-N-acetyl-D-galactosaminyl-(N-acetylneuraminyl)-D- galactosyl-D-glucosylceramide galactohydrolase | ganglioside GM1 + H2O <=> N-Acetyl-D-galactosaminyl-1,4-beta-N-acetylneuraminyl-2,3-alpha-D- galactosyl-1,4-beta-D-glucosylceramide + D-Galactose | cytosol | - | HMPREF9531_RS16060 or WP_000177874.1 | -
UDP-alpha-D-galactose:D-galactosyl-(1->4)-beta-D-glucosyl-R 3-beta-galactosyltransferase | D-Galactosyl-1,4-beta-D-glucosyl-R + UDP-D-galactose(2-) <=> D-Galactosyl-1,3-beta-D-galactosyl-1,4-beta-D-glucosyl-R + H+ + UDP | cytosol | - | WP_000139678.1 or HMPREF9531_RS02000 | -

Genes: WP_000347211.1, HMPREF9531_RS06530, WP_000871498.1, WP_001298457.1, HMPREF9531_RS16060, WP_000177874.1, WP_000139678.1, HMPREF9531_RS02000